output (mishakula-group/BioEMMA_article): 2,2'-dihydroxybiphenyl degradation
Organism: an organism or community that the file does not name
4 reactions and 1 gene.

- H2O + 2,6-Dioxo-6-phenylhexa-3-enoate -> H+ + Benzoate + Oxopent-4-enoate in the cytosol. 2,6-Dioxo-6-phenylhexa-3-enoate benzoylhydrolase (EC 3.7.1.8), encoded by BJKHBEAE_03363. MetaNetX MNXR107612.
- H2O + 2-Hydroxy-6-oxo-6-(4'-chlorophenyl)-hexa-2,4-dienoate -> H+ + Oxopent-4-enoate + 4-Chlorobenzoate in the cytosol. 2-Hydroxy-6-oxo-6-(4'-chlorophenyl)-hexa-2,4-dienoate benzoylhydrolase (EC 3.7.1.8), encoded by BJKHBEAE_03363. KEGG R05359; MetaNetX MNXR109510.
- H2O + 2-Hydroxy-6-oxo-6-(2-hydroxyphenyl)-hexa-2,4-dienoate -> H+ + Oxopent-4-enoate + SALC in the cytosol. 2-hydroxy-6-oxo-6-(2-hydroxyphenyl)-hexa-2,4-dienoate benzoylhydrolase (EC 3.7.1.8), encoded by BJKHBEAE_03363. MetaNetX MNXR109511.
- H2O + 2-Hydroxy-6-oxo-6-(2-hydroxyphenoxy)-hexa-2,4-dienoate <-> H+ + Catechol + 2-Hydroxymuconate in the cytosol. 2-hydroxy-6-oxo-6-(2-hydroxyphenoxy)-hexa-2,4-dienoate benzoylhydrolase (EC 3.7.1.8), encoded by BJKHBEAE_03363. MetaNetX MNXR109512.